A KEGG organism pathway
Organism: Zymomonas mobilis subsp. mobilis NCIMB 11163 (Prokaryotes > Bacteria > Alphaproteobacteria > Zymomonas)
Derived from the reference map by orthology, which does not show that the pathway is active here.

## Reactions
- 1-Acyl-sn-glycerol 3-phosphate => Phosphatidate. Phosphatidate + CoA <=> 1-Acyl-sn-glycerol 3-phosphate + Acyl-CoA (R02241, EC 2.3.1.51). Catalysed by 1-acyl-sn-glycerol-3-phosphate acyltransferase: Za10_0827.
- Acyl phosphate + sn-Glycerol 3-phosphate => 1-Acyl-sn-glycerol 3-phosphate. Acyl phosphate + sn-Glycerol 3-phosphate <=> 1-Acyl-sn-glycerol 3-phosphate + Orthophosphate (R12241, EC 2.3.1.275). Catalysed by acyl phosphate:glycerol-3-phosphate acyltransferase: Za10_0134.
- D-Glycerate => 2-Phospho-D-glycerate. D-Glycerate + ATP <=> 2-Phospho-D-glycerate + ADP (R08572, EC 2.7.1.165). Catalysed by glycerate 2-kinase: Za10_1130.
- Acyl-[acyl-carrier protein] => Acyl phosphate. Acyl-[acyl-carrier protein] + Orthophosphate <=> Acyl phosphate + Acyl-carrier protein (R12240, EC 2.3.1.274). Catalysed by phosphate acyltransferase: Za10_1244.

This pathway is Glycerolipid metabolism - Zymomonas mobilis subsp. mobilis NCIMB 11163.
KEGG pathway zmn00561
Class: Metabolism > Lipid metabolism
